Organism: Saccharomyces cerevisiae S288C
Source: YMDB

## Reactions of these enzymes among the pathway's metabolites
1. PA(10:0/14:1(9Z)) + Hydrogen Ion + Cytidine triphosphate => Pyrophosphate + CDP-DG(10:0/14:1(9Z)); enzyme: Phosphatidate cytidylyltransferase (CDS1), Phosphatidate cytidylyltransferase, mitochondrial (TAM41)
2. CDP-DG(10:0/14:1(9Z)) + Glycerol 3-phosphate => PGP(16:0/16:0) + Hydrogen Ion + Cytidine monophosphate; enzyme: CDP-diacylglycerol--glycerol-3-phosphate 3-phosphatidyltransferase (PGS1)
3. PGP(16:0/16:0) + water => phosphate + PG(16:0/16:0); enzyme: Phosphatidylglycerophosphatase GEP4, mitochondrial (GEP4)
4. PG(16:0/16:0) + CDP-DG(23:1(11Z)/25:1(11Z)) => Cytidine monophosphate + Hydrogen Ion + CL(10:0/14:1(9Z)/23:1(11Z)/25:1(11Z)); enzyme: Cardiolipin synthase (CRD1)
5. CL(10:0/14:1(9Z)/23:1(11Z)/25:1(11Z)) => 1-MLCL(0:0/16:0/16:0/16:0); enzyme: Cld1p (N1P9W4)
6. 2-MLCL(16:0/16:0/16:0/0:0) => CL(10:0/14:1(9Z)/23:1(11Z)/25:1(11Z)); enzyme: Taz1p (N1NWI7)

## Proteins
Probable 1-acyl-sn-glycerol-3-phosphate acyltransferase (SLC1, YDL052C, P33333); Glycerol-3-phosphate O-acyltransferase 1 (GPT1, YBL011W, P32784); Glycerol-3-phosphate O-acyltransferase 2 (GPT2, YKR067W, P36148); Lysophospholipid acyltransferase (ALE1, YOR175C, Q08548); CDP-diacylglycerol--glycerol-3-phosphate 3-phosphatidyltransferase (PGS1, YCL004W, P25578); Phosphatidate cytidylyltransferase (CDS1, YBR029C, P38221); Cardiolipin synthase (CRD1, YDL142C, Q07560); Lipase 5 (TGL5, YOR081C, Q12043); Lipase 4 (TGL4, YKR089C, P36165); Phosphatidylglycerophosphatase GEP4, mitochondrial (GEP4, YHR100C, P38812); Taz1p (N1NWI7); Cld1p (N1P9W4); Mitochondrial distribution and morphology protein 35 (MDM35, YKL053C-A, O60200); Mitochondrial distribution and morphology protein 10 (MDM10, YAL010C, P18409); Maintenance of mitochondrial morphology protein 1 (MMM1, YLL006W, P41800); Mitochondrial distribution and morphology protein 34 (MDM34, YGL219C, P53083); Phosphatidate cytidylyltransferase, mitochondrial (TAM41, YGR046W, P53230); Protein UPS1, mitochondrial (UPS1, YLR193C, Q05776); Lysophosphatidic acid:oleoyl-CoA acyltransferase 1 (LOA1, YPR139C, Q06508); Mitochondrial distribution and morphology protein 12 (MDM12, YOL009C, Q92328)

## Metabolites
Coenzyme A; Glycerol 3-phosphate; Pyrophosphate; LPA(16:0/0:0); Cytidine triphosphate; Palmityl-CoA; Dihydroxyacetone phosphate; Cytidine monophosphate; NADPH; NADP; hexadec-2-enoyl-CoA; palmitoyl-CoA; hydron; water; phosphate; PA(16:0/16:1(9Z)); CL(10:0/14:1(9Z)/23:1(11Z)/25:1(11Z)); 1-MLCL(0:0/16:0/16:0/16:0); 2-MLCL(16:0/16:0/16:0/0:0); CDP-DG(10:0/14:1(9Z)); CDP-DG(23:1(11Z)/25:1(11Z)); PA(10:0/14:1(9Z)); PGP(16:0/16:0); PG(16:0/16:0); Glycerone phosphate

Pathway: Cardiolipin Biosynthesis CL(10:0/14:1(9Z)/23:1(11Z)/25:1(11Z)) (PW004739)